One subsystem of AGORA2 Acinetobacter baumannii AB 1650 8, a genome-scale metabolic model of Acinetobacter baumannii AB 1650 8, version 2.01: 12 reactions and 26 genes.

1. Acetyl-CoA:acetoacetyl-CoA transferase, reversible, EC 2.8.3.8
   Acetoacetyl-CoA + Acetate <=> Acetoacetate + Acetyl-CoA  (cytosol)
   Genes: B746_RS0112300 and unknown gene
   MetaNetX MNXR340

2. acetoin dehydrogenase complex, EC 2.3.1.190
   (R)-Acetoin + CoA + NAD+ <=> Acetaldehyde + Acetyl-CoA + H+ + NADH  (cytosol)
   Genes: B746_RS0111560 and B746_RS0111565 and B746_RS0111570 and B746_RS0111555
   MetaNetX MNXR9077

3. Acetyl-CoA:butyrate-CoA transferase, reversible, EC 2.8.3.8
   Acetate + Butanoyl-CoA <=> Acetyl-CoA + Butyrate  (cytosol)
   Genes: B746_RS0112300 and unknown gene
   MetaNetX MNXR980

4. acyl-CoA dehydrogenase (hexanoyl-CoA), EC 1.3.8.1
   H+ + trans-Hex-2-enoyl-CoA + NADH <=> Hexanoyl-CoA (n-C6:0CoA) + NAD+  (cytosol)
   Genes: B746_RS0112190 or B746_RS0115200 or B746_RS0106865 or B746_RS0107450 or B746_RS0116555 or B746_RS0102450
   MetaNetX MNXR413

5. R R butanediol dehydrogenase, EC 1.1.1.4
   R R 2 3 Butanediol + NAD+ <=> (R)-Acetoin + H+ + NADH  (cytosol)
   Genes: B746_RS0111580
   MetaNetX MNXR79587

6. Hydroxymethylglutaryl-CoA lyase, EC 4.1.3.4
   Hydroxymethylglutaryl-CoA => Acetoacetate + Acetyl-CoA  (cytosol)
   Genes: B746_RS0110340 or B746_RS0116775
   MetaNetX MNXR2984

7. malate decarboxylating oxidoreductase (decarboxylating), EC 1.1.1.83
   D-Malate + NAD+ => CO2 + NADH + Pyruvate  (cytosol)
   Genes: B746_RS0105395 and B746_RS0105395
   MetaNetX MNXR3382

8. acetoacetyl-CoA reductase reversible
   Acetoacetyl-CoA + H+ + NADPH => (S)-3-hydroxybutanoyl-CoA(4-) + NADP+  (cytosol)
   Genes: B746_RS0110410

9. (S)-3-Hydroxybutanoyl-coa[c] 3-epimerase, EC 5.1.2.3
   (S)-3-hydroxybutanoyl-CoA(4-) <=> (R)-3-hydroxybutanoyl-CoA(4-)  (cytosol)
   Genes: B746_RS0105780 or B746_RS0116170
   MetaNetX MNXR6494

10. (S,S)-Butane-2,3-diol:NAD+ oxidoreductase, EC 1.1.1.76
   (S,S)-2,3-Butanediol + NAD+ <=> (S)-Acetoin + H+ + NADH  (cytosol)
   Genes: B746_RS0111580 or B746_RS0111575
   MetaNetX MNXR7182

11. acyl-CoA dehydrogenase (butanoyl-CoA), EC 1.3.8.1
   crotonoyl-CoA(4-) + H+ + NADH <=> Butanoyl-CoA + NAD+  (cytosol)
   Genes: (B746_RS0102450 or B746_RS0107450 or B746_RS0116555 or B746_RS0106865 or B746_RS0115200 or B746_RS0112190) or (B746_RS0107240 or B746_RS0110450 or B746_RS0110395 or B746_RS0106720 or B746_RS0114715 or B746_RS0113525)
   MetaNetX MNXR410

12. acyl-CoA dehydrogenase (butanoyl-CoA)
   Butanoyl-CoA + FAD => crotonoyl-CoA(4-) + FADH2  (cytosol)
   Genes: B746_RS0110320

Subsystem: Butanoate metabolism